Propanoate metabolism in Lactobacillus crispatus
Subsystem of Lactobacillus crispatus CTV-05 (Tjmoutinho/Lactobacillus), a genome-scale metabolic model of Lactobacillus crispatus. It holds 6 reactions and 7 genes.
The model file names no subsystems; reactions are grouped by the subsystem or pathway that their identifiers have in BiGG, VMH, KEGG or MetaCyc, so a group may be only a fragment of its pathway.

- Pyruvate + D-methylmalonyl-CoA ⇌ Oxaloacetate + Propionyl-CoA in the cytosol. (S)-2-Methyl-3-oxopropanoyl-CoA:pyruvate carboxyltransferase (EC 2.1.3.1), encoded by 440496_._3_._peg_._1738.
- Pyruvate + Malonyl-CoA ⇌ Acetyl-CoA + Oxaloacetate in the cytosol. Malonyl-CoA:pyruvate carboxytransferase (EC 2.1.3.1), encoded by 440496_._3_._peg_._1738.
- Phosphate + Propionyl-CoA ⇌ CoA + Propionyl phosphate in the cytosol. propanoyl-CoA:phosphate propanoyltransferase (EC 2.3.1.-, 2.3.1.222, 2.3.1.8), encoded by 440496_._3_._peg_._1066.
- ATP + Propionate ⇌ ADP + Propionyl phosphate in the cytosol. ATP:propanoate phosphotransferase (EC 2.7.2.1, 2.7.2.15), encoded by 440496_._3_._peg_._1023 or 440496_._3_._peg_._1712.
- NADP + CoA + 3-Oxopropanoate ⇌ NADPH + H+ + Malonyl-CoA in the cytosol. 3-oxopropanoate:NADP+ oxidoreductase (CoA-malonylating) (EC 1.2.1.-, 1.2.1.18, 1.2.1.75), encoded by 440496_._3_._peg_._1655.
- NAD + 2-Hydroxybutyrate ⇌ NADH + H+ + 2-Oxobutyrate in the cytosol. 2-Hydroxybutyrate:NAD+ oxidoreductase (EC 1.1.1.27), encoded by 440496_._3_._peg_._1828 or 440496_._3_._peg_._576.